Alanine, aspartate and glutamate metabolism in an organism or community that the file does not name
Subsystem of Model Exported from COBRA Toolbox (emilpaulitz/PCM), a genome-scale metabolic model of an organism or community that the file does not name. It holds 19 reactions and 37 genes.

- adenylo-succinate → Adenosine 5-monophosphate + Fumarate in the chloroplast. N6-(1,2-dicarboxyethyl)AMP AMP-lyase (fumarate-forming) (EC 4.3.2.2), no gene assigned. Rhea 16853, 16854; KEGG R01083; MetaNetX MNXR190613.
- N-(L-Arginino)succinate ⇌ L-Arginine + 2 H+, proton + Fumarate in the chloroplast. 2-(Nomega-L-arginino)succinate arginine-lyase (fumarate-forming) (EC 4.3.2.1), encoded by lcl_OU466862.2_prot_CAH2073151.1_3160. Rhea 24020, 24021; KEGG R01086; MetaNetX MNXR138059.
- H2O, water + NADP+ + Glutamate ⇌ NADPH + Ammonia + alpha-Ketoglutarate, 2-Oxoglutarate + H+, proton in the chloroplast. L-glutamate:NADP+ oxidoreductase (deaminating) (EC 1.4.1.13, 1.4.1.3, 1.4.1.4), encoded by P28998. Rhea 11612, 11613; KEGG R00248; MetaNetX MNXR100086. Imported from aragem model, gpr from Uniprot
- alpha-Ketoglutarate, 2-Oxoglutarate + L-Alanine ⇌ Pyruvate + Glutamate in the chloroplast. L-alanine:2-oxoglutarate aminotransferase (EC 2.6.1.2), encoded by lcl_OU466857.2_prot_CAH2033708.1_320 or lcl_OU466857.2_prot_CAH2037195.1_2560 or lcl_OU466861.1_prot_CAH2066594.1_2286 or lcl_OU466861.1_prot_CAH2066915.1_2445. Rhea 19453, 19454; KEGG R00258; MetaNetX MNXR95698.
- Oxaloacetate + L-Alanine ⇌ Pyruvate + Aspartate in the chloroplast. Asp aminotransferase (EC 2.6.1.12), encoded by lcl_OU466862.2_prot_CAH2072353.1_2481 or lcl_OU466862.2_prot_CAH2073037.1_3102. Rhea 77347, 77348; KEGG R00400; MetaNetX MNXR96100.
- H2O, water + O2, oxygen + Aspartate → Ammonia + Hydrogen peroxide + Oxaloacetate in the chloroplast. L-Aspartic acid:oxygen oxidoreductase (deaminating) (EC 1.4.3.16), encoded by TAV2_LOCUS21097 or lcl_OU466862.2_prot_CAH2072735.1_2863. Rhea 19025, 19026; KEGG R00357; MetaNetX MNXR154806.
- Adenosine 5-triphosphate + Aspartate + L-Citrulline → Diphosphate, Pyrophosphate + Adenosine 5-monophosphate + N-(L-Arginino)succinate in the chloroplast. L-Citrulline:L-aspartate ligase (AMP-forming) (EC 6.3.4.5), no gene assigned. Rhea 10932, 10933; KEGG R01954; MetaNetX MNXR138060.
- Diphosphate, Pyrophosphate + Glutamate + 5-phospho-beta-D-ribosylaminium ⇌ H2O, water + Glutamine + 5-Phosphoribosyl 1-pyrophosphate in the chloroplast. 5-phosphoribosylamine:diphosphate phospho-alpha-D-ribosyltransferase (glutamate-amidating) (EC 2.4.2.14), no gene assigned. Rhea 14905, 14906; KEGG R01072; MetaNetX MNXR188137.
- H2O, water + Glutamine → Ammonia + Glutamate in the chloroplast. L-glutamine amidohydrolase (EC 1.4.7.1, 2.6.1.85, 6.3.4.2, 6.3.5.5), encoded by lcl_OU466860.2_prot_CAH2058563.1_589 or lcl_OU466860.2_prot_CAH2060218.1_1776 or lcl_OU466862.2_prot_CAH2074213.1_3686. Rhea 15889, 15890; KEGG R00256; MetaNetX MNXR100030.
- H2O, water + NAD+ + Glutamate ⇌ NADH + Ammonia + alpha-Ketoglutarate, 2-Oxoglutarate + H+, proton in the chloroplast. L-glutamate:NAD+ oxidoreductase (deaminating) (EC 1.4.1.14, 1.4.1.2, 1.4.1.3), encoded by At5g53460. Rhea 15133, 15134; KEGG R00243; MetaNetX MNXR144972. Imported from aragem model, gpr from Uniprot
- alpha-Ketoglutarate, 2-Oxoglutarate + H+, proton + 4-Aminobutanoate ⇌ Glutamate + Succinate semialdehyde in the chloroplast. 4-aminobutanoate:2-oxoglutarate aminotransferase (EC 2.6.1.19), encoded by Potri.016G018500 or Potri.006G020900. Rhea 23352, 23353; KEGG R01648; MetaNetX MNXR95186. Evidence and GPR from Uniprot or BRENDA
- Glutamate + H+, proton → CO2, carbon dioxide + 4-Aminobutanoate in the chloroplast. L-glutamate 1-carboxy-lyase (4-aminobutanoate-forming) (EC 4.1.1.15), encoded by Potri.T059300 or Potri.010G100500 or Potri.T059200 or Potri.008G141100 or Potri.004G075300 or Potri.004G075200 or Potri.012G039000. Rhea 17785, 17786; KEGG R00261; MetaNetX MNXR95942. Evidence and GPR from Uniprot or BRENDA
- H2O, water + 2 Adenosine 5-triphosphate + CO2, carbon dioxide + Ammonia → 2 Adenosine 5-diphosphate + Orthophosphate + 3 H+, proton + Carbamoyl phosphate in the chloroplast. carbon-dioxide:ammonia ligase (ADP-forming,carbamate-phosphorylating) (EC 6.3.4.16), encoded by At1g29900. KEGG R00149; MetaNetX MNXR96884. Imported from aragem model, gpr from Uniprot
- H2O, water + NAD+ + Succinate semialdehyde → NADH + H+, proton + Succinate in the chloroplast. succinate-semialdehyde:NAD+ oxidoreductase (EC 1.2.1.16, 1.2.1.24), encoded by Potri.016G102000 or Potri.010G174000 or Potri.008G081900. Rhea 13217, 13218; KEGG R00713; MetaNetX MNXR104540. Evidence and GPR from Uniprot or BRENDA
- 2 H2O, water + NAD+ + (S)-1-pyrroline-5-carboxylate → NADH + Glutamate + H+, proton in the chloroplast. (S)-1-pyrroline-5-carboxylate:NAD+ oxidoreductase (EC 1.2.1.88), encoded by lcl_OU466858.1_prot_CAH2043826.1_426. Rhea 16417, 16418; KEGG R00707; MetaNetX MNXR102301.
- H2O, water + Adenosine 5-triphosphate + Aspartate + Glutamine → Diphosphate, Pyrophosphate + Adenosine 5-monophosphate + Glutamate + H+, proton + L-Asparagine in the chloroplast. L-aspartate:L-glutamine amido-ligase (AMP-forming) (EC 6.3.5.4), no gene assigned. Rhea 12228, 12229; KEGG R00578; MetaNetX MNXR153021.
- H2O, water + L-Asparagine → Ammonia + Aspartate in the chloroplast. L-asparagine amidohydrolase (EC 3.5.1.1, 3.5.1.38, 3.5.5.4), encoded by Potri.004G199600 or Potri.006G207700 or Potri.009G161001 or Potri.016G074200 or Potri.002G122900 or Potri.014G080600 or Potri.012G063400 or Potri.014G022900. Rhea 21016, 21017; KEGG R00485; MetaNetX MNXR192440. Evidence and GPR from Uniprot or BRENDA
- H2O, water + 2-Oxoglutaramate → Ammonia + alpha-Ketoglutarate, 2-Oxoglutarate + H+, proton in the chloroplast. 2-oxoglutaramate amidohydrolase (EC 3.5.1.111, 3.5.1.3), encoded by At5g12040. Rhea 32963, 32964; KEGG R00269; MetaNetX MNXR105306. Imported from aragem model, gpr from Uniprot
- H2O, water + 2-Oxosuccinamate → Ammonia + Oxaloacetate + H+, proton in the chloroplast. 2-oxosuccinamate amidohydrolase (EC 3.5.1.3), encoded by At5g12040. Rhea 59412, 59413; KEGG R00348; MetaNetX MNXR106485. Imported from aragem model, gpr from Uniprot

Genes: lcl_OU466860.2_prot_CAH2058563.1_589, lcl_OU466860.2_prot_CAH2060218.1_1776, lcl_OU466862.2_prot_CAH2074213.1_3686, lcl_OU466857.2_prot_CAH2033708.1_320, lcl_OU466857.2_prot_CAH2037195.1_2560, lcl_OU466861.1_prot_CAH2066594.1_2286, lcl_OU466861.1_prot_CAH2066915.1_2445, TAV2_LOCUS21097, lcl_OU466862.2_prot_CAH2072735.1_2863, lcl_OU466858.1_prot_CAH2043826.1_426, lcl_OU466862.2_prot_CAH2073151.1_3160, lcl_OU466862.2_prot_CAH2072353.1_2481, lcl_OU466862.2_prot_CAH2073037.1_3102, At1g29900, P28998, At5g12040, At5g53460, Potri.004G199600, Potri.006G207700, Potri.009G161001, Potri.016G074200, Potri.002G122900, Potri.014G080600, Potri.012G063400, Potri.014G022900, Potri.016G102000, Potri.010G174000, Potri.008G081900, Potri.016G018500, Potri.006G020900, Potri.T059300, Potri.010G100500, Potri.T059200, Potri.008G141100, Potri.004G075300, Potri.004G075200, Potri.012G039000